One subsystem of AGORA2 Escherichia coli KTE91, a genome-scale metabolic model of Escherichia coli KTE91, version 2.01: 9 reactions and 20 genes.

- Acetyl-CoA + L-glutamate => N-acetyl-L-glutamate(2-) + CoA + H+ in the cytosol. N-acetylglutamate synthase (EC 2.3.1.1), encoded by 1182694.3.2947_1.peg.
- N(2)-acetyl-L-ornithine + H2O <=> Acetate + Ornithine in the cytosol. Acetylornithine deacetylase, reversible (EC 3.5.1.14, 3.5.1.16), encoded by 1182694.3.1335_14.peg or 1182694.3.1745_10.peg or 1182694.3.2779_14.peg or 1182694.3.3604_8.peg.
- L-arginine + Glycine <=> guanidinoacetic acid + Ornithine in the cytosol. Glycine Amidinotransferase, Cytosolic (EC 2.1.4.1), encoded by WP_000130189.1 or A1WA_RS19200 or A1WA_RS00930 or A1WA_RS03200 or A1WA_RS10800.
- Carbamoyl phosphate + Ornithine <=> L-citrulline + H+ + phosphate in the cytosol. ornithine carbamoyltransferase (EC 2.1.3.3), encoded by 1182694.3.4552_21.peg.
- H+ + Ornithine => CO2 + Putrescine in the cytosol. Ornithine Decarboxylase (EC 4.1.1.17), encoded by (WP_001297242.1 or A1WA_RS08375 or WP_000839746.1 or A1WA_RS19950) or (A1WA_RS09110 or WP_001593644.1).
- S-Adenosylmethioninamine + Putrescine => 5-Methylthioadenosine + H+ + Spermidine in the cytosol. Spermidine Synthase (EC 2.5.1.16), encoded by A1WA_RS00400.
- 2-acetamido-5-oxopentanoate + NADP+ + phosphate <=> N-acetyl-L-gamma-glutamyl phosphate(3-) + H+ + NADPH in the cytosol. N-acetyl-g-glutamyl-phosphate reductase (EC 1.2.1.38), encoded by 1182694.3.4248.peg.
- L-Glutamate 5-semialdehyde => 1-Pyrroline-5-carboxylate + H2O + H+ in the cytosol. L-Glutamate 5-Semialdehyde Dehydratase (Spontaneous), no gene assigned.
- L-glutamine + Pyruvate => 2-oxoglutaramate + L-alanine in the cytosol. L-Glutamine:Pyruvate Aminotransferase (EC 2.6.1.15), encoded by WP_000069226.1.

Subsystem: Urea cycle